Pathway: Galactose metabolism - Clostridium botulinum A ATCC 3502
KEGG pathway cbo00052
Organism: Clostridium botulinum A ATCC 3502 (Prokaryotes > Bacteria > Clostridia > Clostridium)
Projected from a reference pathway through KEGG orthologs, so not all of it need apply to this organism.
Only part of this genome's gene assignments is listed here.
Class: Metabolism > Carbohydrate metabolism

[UDP-Galf biosynthesis, UDP-Glc => UDP-Galf (module M01004, complete in this genome)]
1. UDP-glucose <=> UDP-alpha-D-galactose (R00291, EC 5.1.3.2). Catalysed by UDP-glucose 4-epimerase: CBO2101, CBO2679, galE (CBO2777).
2. UDP-alpha-D-galactose <=> UDP-alpha-D-galactofuranose (R00505, EC 5.4.99.9). Catalysed by UDP-galactopyranose mutase: CBO2685.

[Further reactions]
  D-Tagatose 6-phosphate <=> D-Tagatose 1,6-bisphosphate. D-Tagatose 6-phosphate + ATP <=> D-Tagatose 1,6-bisphosphate + ADP (R03236, EC 2.7.1.11). Catalysed by 6-phosphofructokinase 1: pfkA (CBO3373).
  D-Tagatose 1,6-bisphosphate <=> Glycerone phosphate + D-Glyceraldehyde 3-phosphate (R01069, EC 4.1.2.40). Catalysed by tagatose 1,6-diphosphate aldolase GatY/KbaY: agaY (CBO1993).
  D-Tagatose 6-phosphate <=> D-Tagatose 1,6-bisphosphate. CTP + D-Tagatose 6-phosphate <=> CDP + D-Tagatose 1,6-bisphosphate (R03237, EC 2.7.1.11). Catalysed by 6-phosphofructokinase 1: pfkA.
  D-Tagatose 6-phosphate <=> D-Tagatose 1,6-bisphosphate. UTP + D-Tagatose 6-phosphate <=> UDP + D-Tagatose 1,6-bisphosphate (R03238, EC 2.7.1.11). Catalysed by 6-phosphofructokinase 1: pfkA.
  D-Tagatose 6-phosphate <=> D-Tagatose 1,6-bisphosphate. ITP + D-Tagatose 6-phosphate <=> IDP + D-Tagatose 1,6-bisphosphate (R03239, EC 2.7.1.11). Catalysed by 6-phosphofructokinase 1: pfkA.
  alpha-D-Glucose <=> alpha-D-Glucose 6-phosphate. ATP + alpha-D-Glucose <=> ADP + alpha-D-Glucose 6-phosphate (R01786, EC 2.7.1.2). Catalysed by glucokinase: glcK (CBO1602).
  Sucrose => D-Glucose + D-Fructose. Sucrose + H2O <=> D-Fructose + D-Glucose (R00801, EC 3.2.1.20). Catalysed by alpha-glucosidase: malL (CBO1604).
  D-Glucose 1-phosphate <=> UDP-glucose. UTP + D-Glucose 1-phosphate <=> Diphosphate + UDP-glucose (R00289, EC 2.7.7.9). Catalysed by UTP--glucose-1-phosphate uridylyltransferase: gtaB (CBO3112).
  D-Glucose 1-phosphate <=> alpha-D-Glucose 6-phosphate (R00959, EC 5.4.2.2). Catalysed by phosphoglucomutase: pgcA (CBO3114), CBO3619.

[Modules complete in this genome]
  UDP-Galf biosynthesis, UDP-Glc => UDP-Galf (M01004)
